Organism: Bos taurus
Category: Metabolite Pathway / Metabolic
Propagated by homology from SMP0015692

Summary:
Phosphatidylethanolamines (PE) are a class of phospholipids that incorporate a phosphoric acid headgroup into a diacylglycerol backbone. They are the second most abundant phospholipid in eukaryotic cell membranes, and contrary to phosphatidylcholine, it is concentrated with phosphatidylserine in the cell membrane's inner leaflet. In the visualization, all enzymes that are dark green in colour are membrane-localized. The first pathway synthesizes phosphatidylethanolamine from ethanolamine via the Kennedy pathway. First, the cytosol-localized enzyme choline/ethanolamine kinase catalyzes the conversion of choline into phosphocholine. Second, choline-phosphate cytidylyltransferase, localized to the endoplasmic reticulum membrane, catalyzes the conversion of phosphocholine to CDP-choline. Last, choline/ethanolaminephosphotransferase catalyzes phosphatidylcholine biosynthesis from CDP-choline. It requires either magnesium or manganese ions as cofactors. Phosphatidylethanolamine is also synthesized from phosphatidylserine at the mitochondrial inner membrane by phosphatidylserine decarboxylase. Phosphatidylserine, itself, is synthesized using a base-exchange reaction with phosphatidylcholine. This reaction is catalyzed by phosphatidylserine synthase which is located in the endoplasmic reticulum membrane.

Reactions and transport:
1. Ethanolamine + Adenosine triphosphate => Adenosine diphosphate + Hydrogen Ion + O-Phosphoethanolamine; catalysed by Choline kinase alpha (CHKA); EC 2.7.1.82
2. Cytidine triphosphate + O-Phosphoethanolamine => CDP-Ethanolamine + Pyrophosphate; catalysed by Ethanolamine-phosphate cytidylyltransferase (PCYT2); EC 2.7.7.14
3. DG(22:1(13Z)/24:1(15Z)/0:0) + CDP-Ethanolamine => Cytidine monophosphate + PE(22:1(13Z)/24:1(15Z)); catalysed by Ethanolaminephosphotransferase 1 (SELENOI)
4. Transport: PE(22:1(13Z)/24:1(15Z)) [Endoplasmic Reticulum Membrane] => PE(22:1(13Z)/24:1(15Z)) [Mitochondrial Inner Membrane]
5. PC(22:1(13Z)/24:1(15Z)) + L-Serine => PS(22:1(13Z)/24:1(15Z)) + Choline; catalysed by Phosphatidylserine synthase 1 (PTDSS1); EC 2.7.8.-
6. Transport: PS(22:1(13Z)/24:1(15Z)) [Endoplasmic Reticulum Membrane] => PS(22:1(13Z)/24:1(15Z)) [Mitochondrial Inner Membrane]
7. PS(22:1(13Z)/24:1(15Z)) => Carbon dioxide + PE(22:1(13Z)/24:1(15Z)); catalysed by Phosphatidylserine decarboxylase proenzyme, mitochondrial (PISD)

Linked pathways:
Phosphatidylcholine Biosynthesis via PC(22:1(13Z)/24:1(15Z))

Proteins:
Phosphatidylserine decarboxylase proenzyme, mitochondrial (PISD, Q58DH2); Ethanolamine-phosphate cytidylyltransferase (PCYT2, Q5EA75); Choline kinase alpha (CHKA, F1MI39); Phosphatidylserine synthase 1 (PTDSS1, Q2KHY9); Ethanolaminephosphotransferase 1 (SELENOI, Q17QM4)

Metabolites:
Adenosine diphosphate; Adenosine triphosphate; CDP-Ethanolamine; Carbon dioxide; Choline; Cytidine monophosphate; Cytidine triphosphate; DG(22:1(13Z)/24:1(15Z)/0:0); Ethanolamine; Hydrogen Ion; L-Serine; O-Phosphoethanolamine; PC(22:1(13Z)/24:1(15Z)); PE(22:1(13Z)/24:1(15Z)); PS(22:1(13Z)/24:1(15Z)); Pyrophosphate

References:
PMID 19393038, PMID 16305752, PMID 6859873

Pathway: Phosphatidylethanolamine Biosynthesis PE(22:1(13Z)/24:1(15Z)) (SMP0082645, PW083663)